Nucleotide metabolism - Roseateles sp. L2-2
KEGG pathway rog01232
Organism: Roseateles sp. L2-2 (Prokaryotes > Bacteria > Betaproteobacteria > Roseateles)
Genes are placed on KEGG's reference pathway by orthology. The organism may not use every step.
Only part of this genome's gene assignments is listed here.
Class: Pathway map

[Pyrimidine deoxyribonucleotide biosynthesis, UDP => dTTP (module M00938, complete in this genome)]
(1) UDP <=> dUDP. Reaction R02018.
(2) dUDP <=> dUTP. ATP + dUDP <=> ADP + dUTP (R02331, EC 2.7.4.6). Catalysed by nucleoside-diphosphate kinase: ndk (ACQZ13_09755).
(3) dUTP => dUMP. dUTP + H2O <=> dUMP + Diphosphate (R02100, EC 3.6.1.23). Catalysed by dUTP diphosphatase: dut (ACQZ13_19440).
(4) dUMP => dTMP. dUMP + 5,10-Methylenetetrahydrofolate <=> Dihydrofolate + dTMP (R02101, EC 2.1.1.45). Catalysed by thymidylate synthase: ACQZ13_13955.
(5) dTMP => dTDP. ATP + dTMP <=> ADP + dTDP (R02094, EC 2.7.4.9). Catalysed by dTMP kinase: tmk (ACQZ13_12530).
(6) dTDP <=> dTTP. ATP + dTDP <=> ADP + dTTP (R02093, EC 2.7.4.6). Catalysed by nucleoside-diphosphate kinase: ndk.

[Adenine ribonucleotide biosynthesis, IMP => ADP,ATP (module M00049, complete in this genome)]
(1) IMP => N6-(1,2-Dicarboxyethyl)-AMP. Reaction R01135.
(2) N6-(1,2-Dicarboxyethyl)-AMP => AMP. N6-(1,2-Dicarboxyethyl)-AMP <=> Fumarate + AMP (R01083, EC 4.3.2.2). Catalysed by adenylosuccinate lyase: purB (ACQZ13_27690).
(3) AMP <=> ADP. Reaction R00127 or R00333.
(4) ADP <=> ATP. ATP + NDP <=> ADP + Nucleoside triphosphate (R00331, EC 2.7.4.6). Catalysed by nucleoside-diphosphate kinase: ndk.

[Deoxyribonucleotide biosynthesis, ADP/GDP/CDP/UDP => dATP/dGTP/dCTP/dUTP (module M00053, partly present)]
(1) ADP => dADP. Reaction R02017.
(2) dADP <=> dATP. ATP + dADP <=> ADP + dATP (R01137, EC 2.7.4.6). Catalysed by nucleoside-diphosphate kinase: ndk.
(3) New starting compound: GDP => dGDP. Reaction R02019.
(4) dGDP <=> dGTP. ATP + dGDP <=> ADP + dGTP (R01857, EC 2.7.4.6). Catalysed by nucleoside-diphosphate kinase: ndk.
(5) New starting compound: CDP => dCDP. Reaction R02024.
(6) dCDP <=> dCTP. ATP + dCDP <=> ADP + dCTP (R02326, EC 2.7.4.6). Catalysed by nucleoside-diphosphate kinase: ndk.
(7) New starting compound: UDP <=> dUDP. Reaction R02018.
(8) dUDP <=> dUTP. Reaction R02331 (ndk), as in step 2 of module M00938.

[Pyrimidine ribonucleotide biosynthesis, UMP => UDP/UTP,CDP/CTP (module M00052, partly present)]
(1) UMP <=> UDP. ATP + UMP <=> ADP + UDP (R00158, EC 2.7.4.22). Catalysed by uridylate kinase: pyrH (ACQZ13_09875).
(2) UDP <=> UTP. ATP + UDP <=> ADP + UTP (R00156, EC 2.7.4.6). Catalysed by nucleoside-diphosphate kinase: ndk.
(3) UTP => CTP. Reaction R00571 or R00573.
(4) CTP <=> CDP. ATP + CDP <=> ADP + CTP (R00570, EC 2.7.4.6). Catalysed by nucleoside-diphosphate kinase: ndk.

[Guanine ribonucleotide degradation, GMP => Urate (module M00959, partly present)]
(1) GMP => Guanosine. GMP + H2O <=> Guanosine + Orthophosphate (R01227, EC 3.1.3.5). Catalysed by 5'/3'-nucleotidase: surE (ACQZ13_16075).
(2) Guanosine <=> Guanine. Reaction R02147.
(3) Guanine => Xanthine. Guanine + H2O <=> Xanthine + Ammonia (R01676, EC 3.5.4.3). Catalysed by guanine deaminase: guaD (ACQZ13_08100).
(4) Xanthine => Urate. Reaction R02103 or R02107.

[Further reactions]
IMP => Inosine. IMP + H2O <=> Inosine + Orthophosphate (R01126, EC 3.1.3.5). Catalysed by 5'/3'-nucleotidase: surE.
AMP => Adenosine. AMP + H2O <=> Adenosine + Orthophosphate (R00183, EC 3.1.3.5). Catalysed by 5'/3'-nucleotidase: surE.
GDP <=> GTP. ATP + GDP <=> ADP + GTP (R00330, EC 2.7.4.6). Catalysed by nucleoside-diphosphate kinase: ndk.
dGMP => Deoxyguanosine. dGMP + H2O <=> Deoxyguanosine + Orthophosphate (R01968, EC 3.1.3.5). Catalysed by 5'/3'-nucleotidase: surE.
Uracil => UMP. UMP + Diphosphate <=> Uracil + 5-Phospho-alpha-D-ribose 1-diphosphate (R00966, EC 2.4.2.9). Catalysed by uracil phosphoribosyltransferase: upp (ACQZ13_11150); pyrimidine operon attenuation protein / uracil phosphoribosyltransferase: pyrR (ACQZ13_25335).
UMP => Uridine. UMP + H2O <=> Uridine + Orthophosphate (R00963, EC 3.1.3.5). Catalysed by 5'/3'-nucleotidase: surE.
Uridine => UMP. ATP + Uridine <=> ADP + UMP (R00964, EC 2.7.1.48). Catalysed by uridine kinase: udk (ACQZ13_15315).
Uridine => UMP. GTP + Uridine <=> GDP + UMP (R00968, EC 2.7.1.48). Catalysed by uridine kinase: udk.
CMP => Cytidine. CMP + H2O <=> Cytidine + Orthophosphate (R00511, EC 3.1.3.5). Catalysed by 5'/3'-nucleotidase: surE.
Cytidine => CMP. ATP + Cytidine <=> ADP + CMP (R00513, EC 2.7.1.48). Catalysed by uridine kinase: udk.
Cytidine => CMP. GTP + Cytidine <=> GDP + CMP (R00517, EC 2.7.1.48). Catalysed by uridine kinase: udk.
Cytidine => Uridine. Cytidine + H2O <=> Uridine + Ammonia (R01878, EC 3.5.4.5). Catalysed by cytidine deaminase: cdd (ACQZ13_19470).
dUMP => dUDP. ATP + dUMP <=> ADP + dUDP (R02098, EC 2.7.4.9). Catalysed by dTMP kinase: tmk.
dUMP => Deoxyuridine. dUMP + H2O <=> Deoxyuridine + Orthophosphate (R02102, EC 3.1.3.5). Catalysed by 5'/3'-nucleotidase: surE.
dCMP => Deoxycytidine. dCMP + H2O <=> Deoxycytidine + Orthophosphate (R01664, EC 3.1.3.5). Catalysed by 5'/3'-nucleotidase: surE.
Deoxycytidine => Deoxyuridine. Deoxycytidine + H2O <=> Deoxyuridine + Ammonia (R02485, EC 3.5.4.5). Catalysed by cytidine deaminase: cdd.
dTMP => Thymidine. dTMP + H2O <=> Thymidine + Orthophosphate (R01569, EC 3.1.3.5). Catalysed by 5'/3'-nucleotidase: surE.
Thymidine <=> Thymine. Thymidine + Orthophosphate <=> Thymine + 2-Deoxy-D-ribose 1-phosphate (R01570, EC 2.4.2.4). Catalysed by thymidine phosphorylase: deoA (ACQZ13_19455).
Xanthosine 5'-phosphate => Xanthosine. Xanthosine 5'-phosphate + H2O <=> Xanthosine + Orthophosphate (R02719, EC 3.1.3.5). Catalysed by 5'/3'-nucleotidase: surE.
XTP => Xanthosine 5'-phosphate. XTP + H2O <=> Xanthosine 5'-phosphate + Diphosphate (R02720, EC 3.6.1.66). Catalysed by XTP/dITP diphosphohydrolase: rdgB (ACQZ13_10510).
dIDP <=> dITP. ATP + dIDP <=> ADP + dITP (R03530, EC 2.7.4.6). Catalysed by nucleoside-diphosphate kinase: ndk.
dITP => 2'-Deoxyinosine 5'-phosphate. dITP + H2O <=> 2'-Deoxyinosine 5'-phosphate + Diphosphate (R03531, EC 3.6.1.66). Catalysed by XTP/dITP diphosphohydrolase: rdgB.
2'-Deoxyinosine 5'-phosphate => Deoxyinosine. 2'-Deoxyinosine 5'-phosphate + H2O <=> Deoxyinosine + Orthophosphate (R12958, EC 3.1.3.5). Catalysed by 5'/3'-nucleotidase: surE.
IDP <=> ITP. ATP + IDP <=> ADP + ITP (R00722, EC 2.7.4.6). Catalysed by nucleoside-diphosphate kinase: ndk.
dAMP => Deoxyadenosine. dAMP + H2O <=> Deoxyadenosine + Orthophosphate (R02088, EC 3.1.3.5). Catalysed by 5'/3'-nucleotidase: surE.

[Modules complete in this genome]
Adenine ribonucleotide biosynthesis, IMP => ADP,ATP (M00049)
Pyrimidine deoxyribonucleotide biosynthesis, UDP => dTTP (M00938)
